One subsystem of Latilactobacillus_curvatus_ELA214059__testmultiplegenomes.RAST.fbamodel (TheMEMOLab/SalmonMicrobialGenomeAtlas_SMGA), a genome-scale metabolic model of Latilactobacillus curvatus: 12 reactions and 14 genes.
The model file names no subsystems; reactions are grouped by the subsystem or pathway that their identifiers have in BiGG, VMH, KEGG or MetaCyc, so a group may be only a fragment of its pathway.

reaction | equation | compartment | EC | gene rule | PMID
N Acetylneuraminate pyruvate lyase N acetyl D mannosamine forming | Neu5Ac <=> Pyruvate + N-Acetyl-D-mannosamine | cytosol_0 | 2.7.1.59, 4.1.3.3, 4.2.1.66 | Latilactobacillus_curvatus_ELA214059__testmultiplegenomes.RAST.CDS.1796 | -
ATP:N-acyl-D-mannosamine 6-phosphotransferase | ATP + N-Acetyl-D-mannosamine => ADP + H+ + N-Acetylmannosamine 6-phosphate | cytosol_0 | 2.7.1.60 | Latilactobacillus_curvatus_ELA214059__testmultiplegenomes.RAST.CDS.262 or Latilactobacillus_curvatus_ELA214059__testmultiplegenomes.RAST.CDS.1342 | -
N acetylmuramate 6 phosphate hydro lyase N acetyl D glucosamine 6 phosphate forming | H2O + MurNAc 6-phosphate <=> H+ + D-Lactate + N-Acetyl-D-glucosamine 6-phosphate | cytosol_0 | 4.2.1.126 | Latilactobacillus_curvatus_ELA214059__testmultiplegenomes.RAST.CDS.1069 | -
N-Acetyl-D-glucosamine-6-phosphate amidohydrolase | H2O + N-Acetyl-D-glucosamine 6-phosphate <=> Acetate + D-Glucosamine phosphate | cytosol_0 | 3.5.1.25 | Latilactobacillus_curvatus_ELA214059__testmultiplegenomes.RAST.CDS.1727 | -
D glucosamine 6 phosphate aminohydrolase ketol isomerizing | H2O + D-Glucosamine phosphate => NH3 + D-fructose-6-phosphate | cytosol_0 | 3.5.99.6 | Latilactobacillus_curvatus_ELA214059__testmultiplegenomes.RAST.CDS.1432 | -
D-Glucosamine 1-phosphate 1,6-phosphomutase | D-Glucosamine1-phosphate <=> D-Glucosamine phosphate | cytosol_0 | 5.4.2.10 | Latilactobacillus_curvatus_ELA214059__testmultiplegenomes.RAST.CDS.1564 or Latilactobacillus_curvatus_ELA214059__testmultiplegenomes.RAST.CDS.463 | -
UDP-N-acetylmuramate:NADP+ oxidoreductase | NADP + UDP-MurNAc <=> NADPH + H+ + UDP-N-acetylglucosamine enolpyruvate | cytosol_0 | 1.1.1.158, 1.3.1.98 | Latilactobacillus_curvatus_ELA214059__testmultiplegenomes.RAST.CDS.443 | -
Acetyl-CoA:D-glucosamine-1-phosphate N-acetyltransferase | Acetyl-CoA + D-Glucosamine1-phosphate => CoA + H+ + N-Acetyl-D-glucosamine1-phosphate | cytosol_0 | 2.3.1.157 | Latilactobacillus_curvatus_ELA214059__testmultiplegenomes.RAST.CDS.251 and Latilactobacillus_curvatus_ELA214059__testmultiplegenomes.RAST.CDS.251 | -
UTP:N-acetyl-alpha-D-glucosamine-1-phosphate uridylyltransferase | UTP + N-Acetyl-D-glucosamine1-phosphate => PPi + UDP-N-acetylglucosamine | cytosol_0 | 2.7.7.23 | Latilactobacillus_curvatus_ELA214059__testmultiplegenomes.RAST.CDS.251 and Latilactobacillus_curvatus_ELA214059__testmultiplegenomes.RAST.CDS.251 | -
UDP-N-acetyl-D-glucosamine 2-epimerase | H2O + UDP-N-acetylglucosamine => UDP + N-Acetyl-D-mannosamine | cytosol_0 | 3.2.1.183, 5.1.3.14 | Latilactobacillus_curvatus_ELA214059__testmultiplegenomes.RAST.CDS.848 or Latilactobacillus_curvatus_ELA214059__testmultiplegenomes.RAST.CDS.847 | -
UDP-N-acetyl-D-glucosamine 2-epimerase | UDP-N-acetylglucosamine <=> UDP-N-acetyl-D-mannosamine | cytosol_0 | 5.1.3.14 | Latilactobacillus_curvatus_ELA214059__testmultiplegenomes.RAST.CDS.848 or Latilactobacillus_curvatus_ELA214059__testmultiplegenomes.RAST.CDS.847 | -
Phosphoenolpyruvate UDP N acetyl D glucosamine 1 carboxyvinyl transferase | UDP-N-acetylglucosamine + Phosphoenolpyruvate => Phosphate + UDP-N-acetylglucosamine enolpyruvate | cytosol_0 | 2.5.1.7 | Latilactobacillus_curvatus_ELA214059__testmultiplegenomes.RAST.CDS.688 or Latilactobacillus_curvatus_ELA214059__testmultiplegenomes.RAST.CDS.264 | -

Subsystem: Amino sugar and nucleotide sugar metabolism